Cardiolipin Biosynthesis CL(12:0/12:0/18:1(11Z)/28:0) (PW006032)

Organism: Saccharomyces cerevisiae S288C
Source: YMDB

Reactions of these enzymes among the pathway's metabolites
1. PA(12:0/12:0) + Hydrogen Ion + Cytidine triphosphate => Pyrophosphate + CDP-DG(12:0/12:0); enzyme: Phosphatidate cytidylyltransferase (CDS1), Phosphatidate cytidylyltransferase, mitochondrial (TAM41)
2. CDP-DG(12:0/12:0) + Glycerol 3-phosphate => PGP(12:0/12:0) + Hydrogen Ion + Cytidine monophosphate; enzyme: CDP-diacylglycerol--glycerol-3-phosphate 3-phosphatidyltransferase (PGS1)
3. PGP(12:0/12:0) + Water => Phosphate + PG(12:0/12:0); enzyme: Phosphatidylglycerophosphatase GEP4, mitochondrial (GEP4)
4. PG(12:0/12:0) + CDP-DG(18:1(11Z)/28:0) => Cytidine monophosphate + Hydrogen Ion + CL(12:0/12:0/18:1(11Z)/28:0); enzyme: Cardiolipin synthase (CRD1)
5. CL(12:0/12:0/18:1(11Z)/28:0) => 1-MLCL(0:0/16:0/16:0/16:0); enzyme: Cld1p (N1P9W4)
6. 2-MLCL(16:0/16:0/16:0/0:0) => CL(12:0/12:0/18:1(11Z)/28:0); enzyme: Taz1p (N1NWI7)

Proteins
Probable 1-acyl-sn-glycerol-3-phosphate acyltransferase (SLC1, YDL052C, P33333); Glycerol-3-phosphate O-acyltransferase 1 (GPT1, YBL011W, P32784); Glycerol-3-phosphate O-acyltransferase 2 (GPT2, YKR067W, P36148); Lysophospholipid acyltransferase (ALE1, YOR175C, Q08548); CDP-diacylglycerol--glycerol-3-phosphate 3-phosphatidyltransferase (PGS1, YCL004W, P25578); Phosphatidate cytidylyltransferase (CDS1, YBR029C, P38221); Cardiolipin synthase (CRD1, YDL142C, Q07560); Lipase 5 (TGL5, YOR081C, Q12043); Lipase 4 (TGL4, YKR089C, P36165); Phosphatidylglycerophosphatase GEP4, mitochondrial (GEP4, YHR100C, P38812); Taz1p (N1NWI7); Cld1p (N1P9W4); Mitochondrial distribution and morphology protein 35 (MDM35, YKL053C-A, O60200); Mitochondrial distribution and morphology protein 10 (MDM10, YAL010C, P18409); Maintenance of mitochondrial morphology protein 1 (MMM1, YLL006W, P41800); Mitochondrial distribution and morphology protein 34 (MDM34, YGL219C, P53083); Phosphatidate cytidylyltransferase, mitochondrial (TAM41, YGR046W, P53230); Protein UPS1, mitochondrial (UPS1, YLR193C, Q05776); Lysophosphatidic acid:oleoyl-CoA acyltransferase 1 (LOA1, YPR139C, Q06508); Mitochondrial distribution and morphology protein 12 (MDM12, YOL009C, Q92328)

Metabolites
Coenzyme A; Glycerol 3-phosphate; Pyrophosphate; LPA(16:0/0:0); Cytidine triphosphate; Palmityl-CoA; Dihydroxyacetone phosphate; Cytidine monophosphate; NADPH; NADP; hexadec-2-enoyl-CoA; palmitoyl-CoA; hydron; water; phosphate; PA(16:0/16:1(9Z)); CL(12:0/12:0/18:1(11Z)/28:0); 1-MLCL(0:0/16:0/16:0/16:0); 2-MLCL(16:0/16:0/16:0/0:0); CDP-DG(12:0/12:0); CDP-DG(18:1(11Z)/28:0); PA(12:0/12:0); PG(12:0/12:0); Glycerone phosphate; PGP(12:0/12:0)